# Cardiolipin Biosynthesis CL(10:0/i-22:0/23:0/23:0) (SMP0605987)

Organism: Rattus norvegicus
Category: Metabolite Pathway / Metabolic
Propagated by homology from SMP0182391

## Description
Cardiolipin (CL) is an important component of the inner mitochondrial membrane where it constitutes about 20% of the total lipid composition. It is essential for the optimal function of numerous enzymes that are involved in mitochondrial energy metabolism (Wikipedia). Cardiolipin biosynthesis occurs mainly in the mitochondria, but there also exists an alternative synthesis route for CDP-diacylglycerol that takes place in the endoplasmic reticulum. This second route may supplement this pathway. All membrane-localized enzymes are coloured dark green in the image. First, dihydroxyacetone phosphate (or glycerone phosphate) from glycolysis is used by the cytosolic enzyme glycerol-3-phosphate dehydrogenase [NAD(+)] to synthesize sn-glycerol 3-phosphate. Second, the mitochondrial outer membrane enzyme glycerol-3-phosphate acyltransferase esterifies an acyl-group to the sn-1 position of sn-glycerol 3-phosphate to form 1-acyl-sn-glycerol 3-phosphate (lysophosphatidic acid or LPA). Third, the enzyme 1-acyl-sn-glycerol-3-phosphate acyltransferase converts LPA into phosphatidic acid (PA or 1,2-diacyl-sn-glycerol 3-phosphate) by esterifying an acyl-group to the sn-2 position of the glycerol backbone. PA is then transferred to the inner mitochondrial membrane to continue cardiolipin synthesis. Fourth, magnesium-dependent phosphatidate cytidylyltransferase catalyzes the conversion of PA into CDP-diacylglycerol. Fifth, CDP-diacylglycerol--glycerol-3-phosphate 3-phosphatidyltransferase synthesizes phosphatidylglycerophosphate (PGP). Sixth, phosphatidylglycerophosphatase and protein-tyrosine phosphatase dephosphorylates PGP to form phosphatidylglycerol (PG). Last, cardiolipin synthase catalyzes the synthesis of cardiolipin by transferring a phosphatidyl group from a second CDP-diacylglycerol to PG. It requires a divalent metal cation cofactor.

## References
PMID 15057822, PMID 22673903, PMID 15489334, PMID 15632090